model_spneumoniaeR6 (BioSystemsUM/biomeneco): Riboflavin metabolism
Organism: an organism or community that the file does not name
5 reactions and 4 genes.

reaction | equation | compartment | EC | gene rule | PMID
R07281_C3_cytop: D-Ribulose5-phosphate=>L-3,4-Dihydroxybutan-2-one4-phosphate+Formate | D-Ribulose 5-phosphate -> Formate + L-3,4-Dihydroxybutan-2-one 4-phosphate | cytoplasmic | 4.1.99.12 | ribA | -
R04457_C3_cytop: 5-Amino-6-(1-D-ribitylamino)uracil+L-3,4-Dihydroxybutan-2-one4-phosphate=>6,7-Dimethyl-8-(D-ribityl)lumazine+2H2O+Orthophosphate | L-3,4-Dihydroxybutan-2-one 4-phosphate + 5-Amino-6-(1-D-ribitylamino)uracil -> 2 H2O + 6,7-Dimethyl-8-(D-ribityl)lumazine + Orthophosphate | cytoplasmic | 2.5.1.78 | ribH | -
R00066_C3_cytop: 26,7-Dimethyl-8-(D-ribityl)lumazine=>Riboflavin+5-Amino-6-(1-D-ribitylamino)uracil | 2 6,7-Dimethyl-8-(D-ribityl)lumazine -> Riboflavin + 5-Amino-6-(1-D-ribitylamino)uracil | cytoplasmic | 2.5.1.9 | ribC | -
R00549_C3_cytop: ATP+Riboflavin=>ADP+FMN | ATP + Riboflavin -> ADP + FMN | cytoplasmic | 2.7.1.26 | mreA | -
R00161_C3_cytop: ATP+FMN=>Diphosphate+FAD | ATP + FMN -> FAD + Diphosphate | cytoplasmic | 2.7.7.2 | mreA | -

Genes: ribA, ribH, mreA, ribC